iPfu, Genome-scale metabolic model of Pyrococcus furiosus Strain DSM 3638 (zhanglab/GEM-iPfu): "Central Metabolism"
Organism: an organism or community that the file does not name
23 reactions and 19 genes.

1. diphosphate phosphohydrolase, EC 3.6.1.1
   H2O + Diphosphate <=> 2 Phosphate  (cytosol)
   Genes: PF0257

2. UTP:alpha-D-glucose-1-phosphate uridylyltransferase, EC 2.7.7.9, 2.7.7.64
   UTP + D-Glucose 1-phosphate (G1P) <=> Diphosphate + UDPglucose  (cytosol)
   Genes: PF1356

3. UDP-glucose:NAD+ 6-oxidoreductase, EC 1.1.1.22
   H2O + 2 NAD + UDPglucose <=> 2 NADH + 2 Proton (H+) + UDP-D-glucuronate  (cytosol)
   Genes: PF1355

4. Aldehyde ferredoxin oxidoreductase (AOR), EC 1.2.7.5
   2 Proton (H+) + 2 Reduced ferredoxin (2[4Fe-4S]) (Fdred) + Isovalerate <=> H2O + 2 Oxidized ferredoxin (2[4Fe-4S]) (Fdox) + Isovaleraldehyde  (cytosol)
   Genes: PF0346
   Evidence: PMID 25368184
   Note: "pathway proposed for the synthesis of Isoamyl Alcohol (IAA), an experimentally detected product in the AdhF strain"

5. Aldehyde ferredoxin oxidoreductase (AOR), EC 1.2.7.5
   Acetate + 2 Proton (H+) + 2 Reduced ferredoxin (2[4Fe-4S]) (Fdred) <=> H2O + Acetaldehyde + 2 Oxidized ferredoxin (2[4Fe-4S]) (Fdox)  (cytosol)
   Genes: PF0346
   Evidence: PMID 25368184
   Note: "It is proved that native AOR (PF0346) of Pfu can reducing acetate to acetaldehyde, as shown in the reference (PMID 25368184)."

6. Ethanol:NADP+ oxidoreductase, EC 1.1.1.2, 1.1.1.71
   NADPH + Proton (H+) + Acetaldehyde => NADP + Ethanol  (cytosol)
   Genes: PF1960 or PF0074 or PF0608
   Evidence: PMID 11358525, 16391048, 19115036
   Note: "Used this reaction instead of R00754 based on close homology of PF0608(AdhC) to ADH in Thermococcus strain ES1. Experimental data in ES1 suggest the ADH uses NADP(H) as electron carrier. The thesis document in https://getd.libs.uga.edu/pdfs/keller_matthew_w_201605_phd.pdf suggest AdhC as the dominant ethanol forming ADH in Pfu based on gene expression (compared to AdhB, PF0075). The AdhA (PF0074) is a short-chain NADP-dependent ADH. PF0074 is experimentally shown to carry a weak activity on methanol and ethanol, pmid:11358525. The AdhD (PF1960) is an NAD(P) dependent hydrogenase with very wea

7. Aldehyde ferredoxin oxidoreductase (AOR), EC 1.2.7.5
   H2O + 2 Oxidized ferredoxin (2[4Fe-4S]) (Fdox) + D-Glyceraldehyde <=> 2 Proton (H+) + 2 Reduced ferredoxin (2[4Fe-4S]) (Fdred) + (R)-Glycerate (GlycR)  (cytosol)
   Genes: PF0346
   Evidence: PMID 1907273, 8444863, 7878465, 11265456

8. alcohol dehydrogenase (Isoamyl Alcohol), EC 1.1.1.2, 1.1.1.71
   NADH + Proton (H+) + Isovaleraldehyde => NAD + Isoamyl alcohol  (cytosol)
   Genes: PF1960 or PF0074 or PF0608
   Evidence: PMID 19115036, 11358525, 16391048
   Note: "pathway proposed for the synthesis of Isoamyl Alcohol (IAA), an experimentally detected product in the AdhF strain"

9. alcohol dehydrogenase (Isoamyl Alcohol), EC 1.1.1.2, 1.1.1.71
   NADPH + Proton (H+) + Isovaleraldehyde => NADP + Isoamyl alcohol  (cytosol)
   Genes: PF1960 or PF0074 or PF0608
   Evidence: PMID 19115036, 11358525, 16391048
   Note: "pathway proposed for the synthesis of Isoamyl Alcohol (IAA), an experimentally detected product in the AdhF strain"

10. Glycerol:NAD+ oxidoreductase, EC 1.1.1.21, 1.1.1.72
   NAD + Glycerol <=> NADH + Proton (H+) + D-Glyceraldehyde  (cytosol)
   Genes: PF0608

11. Propan-2-ol:NADP+ oxidoreductase, EC 1.1.1.80
   NADPH + Proton (H+) + Acetone => NADP + 2-Propanol  (cytosol)
   Genes: PF0608

12. propan-2-ol:NAD+ oxidoreductase, EC 1.1.1.-
   NADH + Proton (H+) + Acetone => NAD + 2-Propanol  (cytosol)
   Genes: PF0608

13. UDP-glucose 4-epimerase, EC 5.1.3.2
   UDPglucose <=> UDP galactose  (cytosol)
   Genes: PF1788 or PF0402

14. Acetyl phosphate phosphohydrolase, EC 3.6.1.7
   H2O + Acetyl phosphate => Phosphate + Acetate  (cytosol)
   Genes: PF0283

15. UDP-N-acetyl-D-glucosamine 4-epimerase, EC 5.1.3.2, 5.1.3.7
   UDP-N-acetyl-D-glucosamine <=> UDP-N-acetyl-D-galactosamine  (cytosol)
   Genes: PF1788 or PF0402

16. ADP-ribose pyrophosphatase (ADPR-PPase), EC 3.6.1.13
   H2O + ADP-ribose <=> AMP + alpha-D-Ribose 5-phosphate (R5P)  (cytosol)
   Genes: PF1590

17. 1D-myo-inositol 3-phosphate phosphohydrolase, EC 3.1.3.25
   H2O + 1D-myo-Inositol 3-phosphate (L-myo-Inositol 1-phosphate) <=> Phosphate + myo-Inositol  (cytosol)
   Genes: PF2014

18. 2-Phosphoglycolate phosphohydrolase, EC 3.1.3.18
   H2O + 2-Phosphoglycolate <=> Phosphate + Glycolate  (cytosol)
   Genes: PF1419

19. D-mannose 6-phosphate 1,6-phosphomutase, EC 5.4.2.8
   D-Mannose 6-phosphate <=> D-Mannose 1-phosphate  (cytosol)
   Genes: PF0861 or PF0588

20. L-Fuculose-1-phosphate lactaldehyde-lyase, EC 4.1.2.17
   L-Fuculose 1-phosphate <=> Dihydroxyacetone phosphate (DHAP) + L-Lactaldehyde  (cytosol)
   Genes: PF0108

21. D-ribulose 5-phosphate,D-glyceraldehyde 3-phosphate pyridoxal 5-phosphate-lyase, EC 4.3.3.6
   L-Glutamine (Gln-L) + Glyceraldehyde 3-phosphate (GAP) + D-Ribulose 5-phosphate (Ru5P) <=> 3 H2O + Phosphate + Pyridoxal 5'-phosphate (PLP) + L-Glutamic acid (Glu-L)  (cytosol)
   Genes: PF1529 and PF1528

22. CTP:riboflavin 5-phosphotransferase, EC 2.7.1.161
   CTP + Riboflavin => FMN + CDP  (cytosol)
   Genes: PF0988

23. alpha-D-glucose 1,6-phosphomutase, EC 5.4.2.2, 5.4.2.5
   D-Glucose 1-phosphate (G1P) <=> D-Glucose 6-phosphate (G6P)  (cytosol)
   Genes: PF0588